Purine synthesis in Clostridium butyricum 5521
Subsystem of AGORA2 Clostridium butyricum 5521, a genome-scale metabolic model of Clostridium butyricum 5521, version 2.01. It holds 11 reactions and 14 genes.

1. adenylsuccinate lyase, EC 4.3.2.2
   N6-(1,2-Dicarboxyethyl)-AMP ⇌ AMP + Fumarate  (cytosol)
   Genes: (CBY_RS04595 or purB) or (purB or CBY_RS04595)

2. adenylosuccinate lyase, EC 4.3.2.2
   (S)-2-[5-Amino-1-(5-phospho-D-ribosyl)imidazole-4-carboxamido]succinate ⇌ 5-Amino-1-(5-Phospho-D-ribosyl)imidazole-4-carboxamide + Fumarate  (cytosol)
   Genes: (purB or CBY_RS04595) or (CBY_RS04595 or purB)

3. Phosphoribosylaminoimidazolecarboxamide Formyltransferase, EC 2.1.2.3
   10-Formyltetrahydrofolate + 5-Amino-1-(5-Phospho-D-ribosyl)imidazole-4-carboxamide ⇌ 5-Formamido-1-(5-phospho-D-ribosyl)imidazole-4-carboxamide + 5,6,7,8-Tetrahydrofolate  (cytosol)
   Genes: (CBY_RS17685 or CBY_RS11965) and (CBY_RS11965 or CBY_RS17685)

4. IMP Cyclohydrolase, EC 2.1.2.3, 3.5.4.10
   Water + IMP ⇌ 5-Formamido-1-(5-phospho-D-ribosyl)imidazole-4-carboxamide  (cytosol)
   Genes: (CBY_RS17685 or CBY_RS11965) and (CBY_RS17685 or CBY_RS11965)

5. Glutamine Phosphoribosyldiphosphate Amidotransferase, EC 2.4.2.14
   L-glutamine + Water + 5-Phospho-alpha-D-ribose 1-diphosphate → L-glutamate + Diphosphate + 5-Phospho-beta-D-ribosylamine  (cytosol)
   Genes: WP_002579502.1 or CBY_RS11950

6. phosphoribosylglycinamide synthetase, EC 6.3.4.13
   ATP + Glycine + 5-Phospho-beta-D-ribosylamine → ADP + N1-(5-Phospho-D-ribosyl)glycinamide + proton + hydrogenphosphate  (cytosol)
   Genes: WP_003409637.1 or CBY_RS11970

7. phosphoribosylglycinamide formyltransferase, irreversible, EC 2.1.2.2
   10-Formyltetrahydrofolate + N1-(5-Phospho-D-ribosyl)glycinamide → N2-Formyl-N1-(5-phospho-D-ribosyl)glycinamide + proton + 5,6,7,8-Tetrahydrofolate  (cytosol)
   Genes: (WP_003409633.1 or CBY_RS11960) or (CBY_RS11960 or WP_003409633.1)

8. Phosphoribosylformylglycinamidine Synthase, EC 6.3.5.3
   ATP + N2-Formyl-N1-(5-phospho-D-ribosyl)glycinamide + L-glutamine + Water → ADP + 2-(Formamido)-N1-(5-phospho-D-ribosyl)acetamidine + L-glutamate + proton + hydrogenphosphate  (cytosol)

9. phosphoribosylaminoimidazole synthase, EC 6.3.3.1
   ATP + 2-(Formamido)-N1-(5-phospho-D-ribosyl)acetamidine → ADP + 5-amino-1-(5-phospho-D-ribosyl)imidazole + 2 proton + hydrogenphosphate  (cytosol)
   Genes: (WP_003409659.1 or CBY_RS11955) or (WP_003409659.1 or CBY_RS11955)

10. Phosphoribosylaminoimidazole carboxylase, EC 4.1.1.21
   5-amino-1-(5-phospho-D-ribosyl)imidazole + ATP + Bicarbonate → 5-amino-1-(5-phospho-D-ribosyl)imidazole-4-carboxylate + ADP + proton + hydrogenphosphate  (cytosol)
   Genes: CBY_RS11940 and unknown gene

11. phosphoribosylaminoimidazolesuccinocarboxamide synthase, EC 6.3.2.6
   5-amino-1-(5-phospho-D-ribosyl)imidazole-4-carboxylate + L-aspartate + ATP → (S)-2-[5-Amino-1-(5-phospho-D-ribosyl)imidazole-4-carboxamido]succinate + ADP + proton + hydrogenphosphate  (cytosol)
   Genes: CBY_RS11945 or (WP_003409659.1 or CBY_RS11955)

Genes: CBY_RS04595, purB, CBY_RS17685, CBY_RS11965, CBY_RS11940, WP_003409633.1, CBY_RS11960, WP_002579502.1, CBY_RS11950, WP_003409637.1, CBY_RS11970, WP_003409659.1, CBY_RS11955, CBY_RS11945